One subsystem of SRR9222458.asm1 (Gibbons-Lab/2021_microbiome_course_data), a genome-scale metabolic model of an organism or community that the file does not name: 6 reactions and 3 genes.
The model file names no subsystems; reactions are grouped by the subsystem or pathway that their identifiers have in BiGG, VMH, KEGG or MetaCyc, so a group may be only a fragment of its pathway.

1. MECDPDH4E
   2-C-methyl-D-erythritol 2,4-cyclodiphosphate + Reduced ferredoxin + H+ ⇌ Oxidized ferredoxin + 1-hydroxy-2-methyl-2-(E)-butenyl 4-diphosphate + H2O  (cytosol)
   Genes: k141_65_28

2. 1-hydroxy-2-methyl-2-(E)-butenyl 4-diphosphate reductase (dmpp), EC 1.17.1.2
   1-hydroxy-2-methyl-2-(E)-butenyl 4-diphosphate + H+ + NADPH → Dimethylallyl diphosphate + H2O + NADP+  (cytosol)
   Genes: k141_46_48
   MetaNetX MNXR97525

3. 1-hydroxy-2-methyl-2-(E)-butenyl 4-diphosphate reductase (ipdp), EC 1.17.1.2
   1-hydroxy-2-methyl-2-(E)-butenyl 4-diphosphate + H+ + NADPH → H2O + Isopentenyl diphosphate + NADP+  (cytosol)
   Genes: k141_46_48
   MetaNetX MNXR100810

4. Geranylgeranyltranstransferase, EC 2.5.1.81
   Geranylgeranyl diphosphate + Isopentenyl diphosphate → All trans Pentaprenyl diphosphate + Diphosphate  (cytosol)
   Genes: k141_163_239
   Rhea 25694, 25695; KEGG R07475; MetaNetX MNXR100137

5. Trans pentaprenyltranstransferase, EC 2.5.1.-
   Isopentenyl diphosphate + All trans Pentaprenyl diphosphate → All trans Hexaprenyl diphosphate + Diphosphate  (cytosol)
   Genes: k141_163_239
   Rhea 22632, 22633; KEGG R05613; MetaNetX MNXR103150

6. 2C-methyl-D-erythritol 2,4 cyclodiphosphate dehydratase
   2-C-methyl-D-erythritol 2,4-cyclodiphosphate + NADPH → 1-hydroxy-2-methyl-2-(E)-butenyl 4-diphosphate + H2O + NADP+  (cytosol)
   Genes: k141_65_28
   MetaNetX MNXR101451

Genes: k141_46_48, k141_163_239, k141_65_28

Subsystem: Terpenoid backbone biosynthesis